One subsystem of KBase model GCF_001572725.1, a genome-scale metabolic model of Serratia rubidaea: 21 reactions and 28 genes.
The model file names no subsystems; reactions are grouped by the subsystem or pathway that their identifiers have in BiGG, VMH, KEGG or MetaCyc, so a group may be only a fragment of its pathway.

1. biotin-carboxyl-carrier-protein:carbon-dioxide ligase (ADP-forming), EC 6.3.4.14
   ATP + H2CO3 + Holo-[carboxylase] <=> ADP + Phosphate + H+ + Carboxybiotin-carboxyl-carrier protein  (cytosol)
   Genes: AXX16_RS04975 and AXX16_RS01390 and AXX16_RS04980

2. [Acyl-carrier-protein] acetyltransferase
   CoA + H+ + hexadecanoyl-acp <=> Palmitoyl-CoA + ACP  (cytosol)
   Genes: AXX16_RS06690 and AXX16_RS10020 and AXX16_RS16410 and AXX16_RS14430

3. Malonyl-CoA:[acyl-carrier-protein] S-malonyltransferase, EC 2.3.1.39, 2.3.1.85, 2.3.1.86
   H+ + Malonyl-CoA + ACP <=> CoA + Malonyl-acyl-carrierprotein-  (cytosol)
   Genes: AXX16_RS06690 and AXX16_RS10020 and AXX16_RS16410 and AXX16_RS14430

4. butyryl-[acyl-carrier protein]:malonyl-[acyl-carrier-protein] C-acyltransferase (decarboxylating), EC 2.3.1.179, 2.3.1.180, 2.3.1.41
   Butyryl-ACP + Malonyl-acyl-carrierprotein- => CO2 + 3-Oxohexanoyl-[acp] + ACP  (cytosol)
   Genes: (AXX16_RS16415 and AXX16_RS07290 and AXX16_RS16395 and AXX16_RS14480) or AXX16_RS09475

5. (3R)-3-Hydroxyhexanoyl-[acyl-carrier-protein]:NADP+ oxidoreductase, EC 1.1.1.100, 2.3.1.85, 2.3.1.86
   NADP + D-3-Hydroxyhexanoyl-[acp] <=> NADPH + 3-Oxohexanoyl-[acp]  (cytosol)
   Genes: AXX16_RS06965 and AXX16_RS09075 and AXX16_RS07305 and AXX16_RS16055 and AXX16_RS13945 and AXX16_RS16405 and AXX16_RS14105 and AXX16_RS13850 and AXX16_RS13785 and AXX16_RS14500 and AXX16_RS08960 and AXX16_RS22385 and AXX16_RS14770

6. acetyl-CoA:[acyl-carrier-protein] S-acetyltransferase, EC 2.3.1.179, 2.3.1.180, 2.3.1.38
   Acetyl-CoA + ACP <=> CoA + Acetyl-ACP  (cytosol)
   Genes: AXX16_RS16415 and AXX16_RS14480 and AXX16_RS16395 and AXX16_RS07290

7. Acyl-[acyl-carrier-protein]:malonyl-[acyl-carrier-protein] C-acyltransferase (decarboxylating), EC 2.3.1.179, 2.3.1.180, 2.3.1.41
   Malonyl-acyl-carrierprotein- + Acetyl-ACP => CO2 + Acetoacetyl-ACP + ACP  (cytosol)
   Genes: (AXX16_RS16415 and AXX16_RS14480 and AXX16_RS16395 and AXX16_RS07290) or AXX16_RS09475

8. (3R)-3-Hydroxybutanoyl-[acyl-carrier protein]:NADP+ oxidoreductase, EC 1.1.1.100, 2.3.1.85, 2.3.1.86
   NADP + (R)-3-Hydroxybutanoyl-[acyl-carrier protein] <=> NADPH + Acetoacetyl-ACP  (cytosol)
   Genes: AXX16_RS16055 and AXX16_RS09075 and AXX16_RS07305 and AXX16_RS06965 and AXX16_RS13945 and AXX16_RS16405 and AXX16_RS13850 and AXX16_RS14105 and AXX16_RS13785 and AXX16_RS14500 and AXX16_RS08960 and AXX16_RS22385 and AXX16_RS14770

9. fatty-acyl-ACP synthase (n-C14:0ACP), mitochondrial
   H2O + 2 NADP + CO2 + Myristoyl-ACP + ACP => 2 NADPH + 2 H+ + Dodecanoyl-ACP + Malonyl-acyl-carrierprotein-  (cytosol)

10. dodecanoyl-[acyl-carrier-protein]:malonyl-[acyl-carrier-protein] C-acyltransferase (decarboxylating), EC 2.3.1.179, 2.3.1.180, 2.3.1.41
   Dodecanoyl-ACP + Malonyl-acyl-carrierprotein- => CO2 + 3-oxotetradecanoyl-acp + ACP  (cytosol)
   Genes: (AXX16_RS16415 and AXX16_RS07290 and AXX16_RS16395 and AXX16_RS14480) or AXX16_RS09475

11. (3R)-3-Hydroxytetradecanoyl-[acyl-carrier-protein]:NADP+ oxidoreductase, EC 1.1.1.100, 2.3.1.85, 2.3.1.86
   NADP + HMA <=> NADPH + 3-oxotetradecanoyl-acp  (cytosol)
   Genes: AXX16_RS16055 and AXX16_RS07305 and AXX16_RS09075 and AXX16_RS06965 and AXX16_RS16405 and AXX16_RS13850 and AXX16_RS14105 and AXX16_RS13785 and AXX16_RS14500 and AXX16_RS08960 and AXX16_RS13945 and AXX16_RS22385 and AXX16_RS14770

12. hexanoyl-[acyl-carrier protein]:malonyl-[acyl-carrier-protein] C-acyltransferase (decarboxylating), EC 2.3.1.179, 2.3.1.180, 2.3.1.41
   H+ + Hexanoyl-ACP + Malonyl-acyl-carrierprotein- => CO2 + 3-oxooctanoyl-acp + ACP  (cytosol)
   Genes: (AXX16_RS16415 and AXX16_RS14480 and AXX16_RS16395 and AXX16_RS07290) or AXX16_RS09475

13. (3R)-3-Hydroxyoctanoyl-[acyl-carrier-protein]:NADP+ oxidoreductase, EC 1.1.1.100, 2.3.1.85, 2.3.1.86
   NADP + (R)-3-Hydroxyoctanoyl-[acyl-carrier protein] <=> NADPH + H+ + 3-oxooctanoyl-acp  (cytosol)
   Genes: AXX16_RS07305 and AXX16_RS09075 and AXX16_RS16055 and AXX16_RS06965 and AXX16_RS13945 and AXX16_RS16405 and AXX16_RS14105 and AXX16_RS13850 and AXX16_RS13785 and AXX16_RS14500 and AXX16_RS08960 and AXX16_RS22385 and AXX16_RS14770

14. Decanoyl-[acyl-carrier protein]:malonyl-[acyl-carrier-protein] C-acyltransferase (decarboxylating), EC 2.3.1.179, 2.3.1.180, 2.3.1.41
   Decanoyl-ACP + Malonyl-acyl-carrierprotein- => CO2 + 3-oxododecanoyl-acp + ACP  (cytosol)
   Genes: (AXX16_RS16415 and AXX16_RS07290 and AXX16_RS16395 and AXX16_RS14480) or AXX16_RS09475

15. (3R)-3-Hydroxydodecanoyl-[acyl-carrier-protein]:NADP+ oxidoreductase, EC 1.1.1.100, 2.3.1.85, 2.3.1.86
   NADP + D-3-Hydroxydodecanoyl-[acp] <=> NADPH + 3-oxododecanoyl-acp  (cytosol)
   Genes: AXX16_RS06965 and AXX16_RS16055 and AXX16_RS07305 and AXX16_RS09075 and AXX16_RS16405 and AXX16_RS13850 and AXX16_RS14105 and AXX16_RS14500 and AXX16_RS13785 and AXX16_RS08960 and AXX16_RS13945 and AXX16_RS22385 and AXX16_RS14770

16. Tetradecanoyl-[acyl-carrier protein]:malonyl-[acyl-carrier-protein] C-acyltransferase (decarboxylating), EC 2.3.1.179, 2.3.1.180, 2.3.1.41
   Myristoyl-ACP + Malonyl-acyl-carrierprotein- => CO2 + 3-oxohexadecanoyl-acp + ACP  (cytosol)
   Genes: (AXX16_RS16415 and AXX16_RS14480 and AXX16_RS16395 and AXX16_RS07290) or AXX16_RS09475

17. (3R)-3-Hydroxypalmitoyl-[acyl-carrier-protein]:NADP+ oxidoreductase, EC 1.1.1.100, 2.3.1.85, 2.3.1.86
   NADP + R-3-hydroxypalmitoyl-acyl-carrierprotein- <=> NADPH + 3-oxohexadecanoyl-acp  (cytosol)
   Genes: AXX16_RS07305 and AXX16_RS09075 and AXX16_RS16055 and AXX16_RS06965 and AXX16_RS13945 and AXX16_RS16405 and AXX16_RS14105 and AXX16_RS13850 and AXX16_RS13785 and AXX16_RS14500 and AXX16_RS08960 and AXX16_RS22385 and AXX16_RS14770

18. Octanoyl-[acyl-carrier protein]:malonyl-[acyl-carrier-protein] C-acyltransferase (decarboxylating), EC 2.3.1.179, 2.3.1.180, 2.3.1.41
   Octanoyl-ACP + Malonyl-acyl-carrierprotein- => CO2 + 3-oxodecanoyl-acp + ACP  (cytosol)
   Genes: (AXX16_RS16415 and AXX16_RS07290 and AXX16_RS16395 and AXX16_RS14480) or AXX16_RS09475

19. (3R)-3-Hydroxydecanoyl-[acyl-carrier-protein]:NADP+ oxidoreductase, EC 1.1.1.100, 2.3.1.85, 2.3.1.86
   NADP + (R)-3-Hydroxydecanoyl-[acyl-carrier protein] <=> NADPH + H+ + 3-oxodecanoyl-acp  (cytosol)
   Genes: AXX16_RS16055 and AXX16_RS07305 and AXX16_RS09075 and AXX16_RS06965 and AXX16_RS16405 and AXX16_RS13850 and AXX16_RS14105 and AXX16_RS13785 and AXX16_RS14500 and AXX16_RS08960 and AXX16_RS13945 and AXX16_RS22385 and AXX16_RS14770

20. fatty-acid--CoA ligase (hexadecenoate), peroxisomal
   ATP + CoA + hexadecenoate => PPi + AMP + Hexadecenoyl-CoA  (cytosol)
   Genes: AXX16_RS10050 and AXX16_RS21725 and AXX16_RS13005

21. Palmitate:CoA ligase (AMP-forming), EC 6.2.1.3
   ATP + CoA + Palmitate => PPi + AMP + H+ + Palmitoyl-CoA  (cytosol)
   Genes: AXX16_RS10050 and AXX16_RS21725 and AXX16_RS13005

Subsystem: Fatty acid biosynthesis